A KEGG organism pathway
Organism: Vibrio cyclitrophicus (Prokaryotes > Bacteria > other Gammaproteobacteria > Vibrio)
Genes are placed on KEGG's reference pathway by orthology. The organism may not use every step.

Reaction sequence 1:
(1) Pyruvate => (S)-2-Acetolactate. (S)-2-Acetolactate + CO2 <=> 2 Pyruvate (R00226, EC 2.2.1.6). Catalysed by acetolactate synthase I/II/III large subunit: FAZ90_12980, FAZ90_15005; acetolactate synthase I/III small subunit: ilvN (FAZ90_12975); acetolactate synthase II small subunit: ilvM (FAZ90_15010).
(2) (S)-2-Acetolactate <=> 3-Hydroxy-3-methyl-2-oxobutanoic acid (R05071, EC 1.1.1.86). Catalysed by ketol-acid reductoisomerase: ilvC (FAZ90_14825).
(3) 3-Hydroxy-3-methyl-2-oxobutanoic acid => (R)-2,3-Dihydroxy-3-methylbutanoate. (R)-2,3-Dihydroxy-3-methylbutanoate + NADP+ <=> 3-Hydroxy-3-methyl-2-oxobutanoic acid + NADPH + H+ (R04440, EC 1.1.1.86). Catalysed by ketol-acid reductoisomerase: ilvC.
Alternative to steps 2-3: (S)-2-Acetolactate => (R)-2,3-Dihydroxy-3-methylbutanoate. (R)-2,3-Dihydroxy-3-methylbutanoate + NADP+ <=> (S)-2-Acetolactate + NADPH + H+ (R04439, EC 1.1.1.86). Catalysed by ketol-acid reductoisomerase: ilvC.
(4) (R)-2,3-Dihydroxy-3-methylbutanoate => 3-Methyl-2-oxobutanoic acid. (R)-2,3-Dihydroxy-3-methylbutanoate <=> 3-Methyl-2-oxobutanoic acid + H2O (R04441, EC 4.2.1.9). Catalysed by dihydroxy-acid dehydratase: ilvD (FAZ90_15020).
(5) 3-Methyl-2-oxobutanoic acid <=> L-Valine. L-Valine + 2-Oxoglutarate <=> 3-Methyl-2-oxobutanoic acid + L-Glutamate (R01214, EC 2.6.1.42). Catalysed by branched-chain amino acid aminotransferase: FAZ90_15015.
(6) New starting compound: 2-Oxobutanoate => (S)-2-Aceto-2-hydroxybutanoate. Pyruvate + 2-Oxobutanoate <=> (S)-2-Aceto-2-hydroxybutanoate + CO2 (R08648, EC 2.2.1.6). Catalysed by acetolactate synthase I/II/III large subunit: FAZ90_12980, FAZ90_15005; acetolactate synthase I/III small subunit: ilvN; acetolactate synthase II small subunit: ilvM.
(7) (S)-2-Aceto-2-hydroxybutanoate <=> (R)-3-Hydroxy-3-methyl-2-oxopentanoate (R05069, EC 1.1.1.86). Catalysed by ketol-acid reductoisomerase: ilvC.
(8) (R)-3-Hydroxy-3-methyl-2-oxopentanoate => (R)-2,3-Dihydroxy-3-methylpentanoate. (R)-2,3-Dihydroxy-3-methylpentanoate + NADP+ <=> (R)-3-Hydroxy-3-methyl-2-oxopentanoate + NADPH + H+ (R05068, EC 1.1.1.86). Catalysed by ketol-acid reductoisomerase: ilvC.
(9) (R)-2,3-Dihydroxy-3-methylpentanoate => (S)-3-Methyl-2-oxopentanoic acid. (R)-2,3-Dihydroxy-3-methylpentanoate <=> (S)-3-Methyl-2-oxopentanoic acid + H2O (R05070, EC 4.2.1.9). Catalysed by dihydroxy-acid dehydratase: ilvD.
(10) (S)-3-Methyl-2-oxopentanoic acid <=> L-Isoleucine. L-Isoleucine + 2-Oxoglutarate <=> (S)-3-Methyl-2-oxopentanoic acid + L-Glutamate (R02199, EC 2.6.1.42). Catalysed by branched-chain amino acid aminotransferase: FAZ90_15015.

Reaction sequence 2:
(1) L-Aspartate => 4-Phospho-L-aspartate. ATP + L-Aspartate <=> ADP + 4-Phospho-L-aspartate (R00480, EC 2.7.2.4). Catalysed by aspartate kinase: FAZ90_02615, lysC (FAZ90_13335), FAZ90_18585; bifunctional aspartokinase / homoserine dehydrogenase 1: thrA (FAZ90_12510); bifunctional aspartokinase / homoserine dehydrogenase 2: FAZ90_01170.
(2) 4-Phospho-L-aspartate => L-Aspartate 4-semialdehyde. L-Aspartate 4-semialdehyde + Orthophosphate + NADP+ <=> 4-Phospho-L-aspartate + NADPH + H+ (R02291, EC 1.2.1.11). Catalysed by aspartate-semialdehyde dehydrogenase: FAZ90_04580, asd (FAZ90_04815).
(3) L-Aspartate 4-semialdehyde => (2S,4S)-4-Hydroxy-2,3,4,5-tetrahydrodipicolinate. L-Aspartate 4-semialdehyde + Pyruvate <=> (2S,4S)-4-Hydroxy-2,3,4,5-tetrahydrodipicolinate + H2O (R10147, EC 4.3.3.7). Catalysed by 4-hydroxy-tetrahydrodipicolinate synthase: dapA (FAZ90_04055).
(4) (2S,4S)-4-Hydroxy-2,3,4,5-tetrahydrodipicolinate => 2,3,4,5-Tetrahydrodipicolinate. 2,3,4,5-Tetrahydrodipicolinate + NAD+ + H2O <=> (2S,4S)-4-Hydroxy-2,3,4,5-tetrahydrodipicolinate + NADH + H+ (R04198, EC 1.17.1.8). Catalysed by 4-hydroxy-tetrahydrodipicolinate reductase: dapB (FAZ90_12620). Alternatively: 2,3,4,5-Tetrahydrodipicolinate + NADP+ + H2O <=> (2S,4S)-4-Hydroxy-2,3,4,5-tetrahydrodipicolinate + NADPH + H+ (R04199, EC 1.17.1.8). Catalysed by 4-hydroxy-tetrahydrodipicolinate reductase: dapB.
(5) 2,3,4,5-Tetrahydrodipicolinate => N-Succinyl-2-L-amino-6-oxoheptanedioate. Succinyl-CoA + 2,3,4,5-Tetrahydrodipicolinate + H2O <=> CoA + N-Succinyl-2-L-amino-6-oxoheptanedioate (R04365, EC 2.3.1.117). Catalysed by 2,3,4,5-tetrahydropyridine-2,6-dicarboxylate N-succinyltransferase: dapD (FAZ90_11665).
(6) N-Succinyl-2-L-amino-6-oxoheptanedioate => N-Succinyl-LL-2,6-diaminoheptanedioate. N-Succinyl-LL-2,6-diaminoheptanedioate + 2-Oxoglutarate <=> N-Succinyl-2-L-amino-6-oxoheptanedioate + L-Glutamate (R04475, EC 2.6.1.17). Catalysed by acetylornithine/N-succinyldiaminopimelate aminotransferase: FAZ90_01320.
(7) N-Succinyl-LL-2,6-diaminoheptanedioate => LL-2,6-Diaminoheptanedioate. N-Succinyl-LL-2,6-diaminoheptanedioate + H2O <=> Succinate + LL-2,6-Diaminoheptanedioate (R02734, EC 3.5.1.18). Catalysed by succinyl-diaminopimelate desuccinylase: dapE (FAZ90_04075).
(8) LL-2,6-Diaminoheptanedioate <=> meso-2,6-Diaminoheptanedioate (R02735, EC 5.1.1.7). Catalysed by diaminopimelate epimerase: dapF (FAZ90_00410).
(9) meso-2,6-Diaminoheptanedioate => L-Lysine. meso-2,6-Diaminoheptanedioate <=> L-Lysine + CO2 (R00451, EC 4.1.1.20). Catalysed by diaminopimelate decarboxylase: lysA (FAZ90_00405).

Reaction sequence 3 (genes listed for only part of it):
(1) L-Aspartate => 4-Phospho-L-aspartate. Reaction R00480 (FAZ90_02615, lysC, FAZ90_18585, thrA, FAZ90_01170), as in step 1 of reaction sequence 2.
(2) 4-Phospho-L-aspartate => L-Aspartate 4-semialdehyde. Reaction R02291 (FAZ90_04580, asd), as in step 2 of reaction sequence 2.
(3) L-Aspartate 4-semialdehyde => L-Homoserine. L-Homoserine + NAD+ <=> L-Aspartate 4-semialdehyde + NADH + H+ (R01773, EC 1.1.1.3). Catalysed by bifunctional aspartokinase / homoserine dehydrogenase 1: thrA; bifunctional aspartokinase / homoserine dehydrogenase 2: FAZ90_01170. Alternatively: L-Homoserine + NADP+ <=> L-Aspartate 4-semialdehyde + NADPH + H+ (R01775, EC 1.1.1.3). Catalysed by bifunctional aspartokinase / homoserine dehydrogenase 1: thrA; bifunctional aspartokinase / homoserine dehydrogenase 2: FAZ90_01170.
(4) L-Homoserine => O-Succinyl-L-homoserine. Succinyl-CoA + L-Homoserine <=> CoA + O-Succinyl-L-homoserine (R01777, EC 2.3.1.46). Catalysed by homoserine O-succinyltransferase/O-acetyltransferase: metA (FAZ90_08290).
(5) O-Succinyl-L-homoserine => L-Cystathionine. O-Succinyl-L-homoserine + L-Cysteine <=> L-Cystathionine + Succinate (R03260, EC 2.5.1.48). Catalysed by cystathionine gamma-synthase: FAZ90_01165.
(6) From the product of step 3: L-Homoserine => O-Phospho-L-homoserine. ATP + L-Homoserine <=> ADP + O-Phospho-L-homoserine (R01771, EC 2.7.1.39). Catalysed by homoserine kinase: thrB (FAZ90_12505).
(7) O-Phospho-L-homoserine => L-Cystathionine. Reaction R13363. No gene is listed for this step.
(8) L-Cystathionine => L-Homocysteine. L-Cystathionine + H2O <=> L-Homocysteine + Ammonia + Pyruvate (R01286, EC 4.4.1.13). Catalysed by cysteine-S-conjugate beta-lyase: FAZ90_09460; cysteine-S-conjugate beta-lyase: FAZ90_17900.
(9) L-Homocysteine => L-Methionine. 5-Methyltetrahydrofolate + L-Homocysteine <=> Tetrahydrofolate + L-Methionine (R00946, EC 2.1.1.13). Catalysed by 5-methyltetrahydrofolate--homocysteine methyltransferase: metH (FAZ90_13340). Alternatively: 5-Methyltetrahydropteroyltri-L-glutamate + L-Homocysteine <=> Tetrahydropteroyltri-L-glutamate + L-Methionine (R04405, EC 2.1.1.14). Catalysed by 5-methyltetrahydropteroyltriglutamate--homocysteine methyltransferase: metE (FAZ90_05775), FAZ90_06690.

Reaction sequence 4:
(1) 5-Phospho-alpha-D-ribose 1-diphosphate => 1-(5-Phospho-D-ribosyl)-ATP. 1-(5-Phospho-D-ribosyl)-ATP + Diphosphate <=> ATP + 5-Phospho-alpha-D-ribose 1-diphosphate (R01071, EC 2.4.2.17). Catalysed by ATP phosphoribosyltransferase: hisG (FAZ90_09665).
(2) 1-(5-Phospho-D-ribosyl)-ATP => Phosphoribosyl-AMP. 1-(5-Phospho-D-ribosyl)-ATP + H2O <=> Phosphoribosyl-AMP + Diphosphate (R04035, EC 3.6.1.31). Catalysed by phosphoribosyl-AMP cyclohydrolase / phosphoribosyl-ATP pyrophosphohydrolase: FAZ90_09630.
(3) Phosphoribosyl-AMP => 5-(5-Phospho-D-ribosylaminoformimino)-1-(5-phosphoribosyl)-imidazole-4-carboxamide. Phosphoribosyl-AMP + H2O <=> 5-(5-Phospho-D-ribosylaminoformimino)-1-(5-phosphoribosyl)-imidazole-4-carboxamide (R04037, EC 3.5.4.19). Catalysed by phosphoribosyl-AMP cyclohydrolase / phosphoribosyl-ATP pyrophosphohydrolase: FAZ90_09630.
(4) 5-(5-Phospho-D-ribosylaminoformimino)-1-(5-phosphoribosyl)-imidazole-4-carboxamide <=> N-(5'-Phospho-D-1'-ribulosylformimino)-5-amino-1-(5''-phospho-D-ribosyl)-4-imidazolecarboxamide (R04640, EC 5.3.1.16). Catalysed by phosphoribosylformimino-5-aminoimidazole carboxamide ribotide isomerase: hisA (FAZ90_09640).
(5) N-(5'-Phospho-D-1'-ribulosylformimino)-5-amino-1-(5''-phospho-D-ribosyl)-4-imidazolecarboxamide => D-erythro-1-(Imidazol-4-yl)glycerol 3-phosphate. N-(5'-Phospho-D-1'-ribulosylformimino)-5-amino-1-(5''-phospho-D-ribosyl)-4-imidazolecarboxamide + L-Glutamine <=> D-erythro-1-(Imidazol-4-yl)glycerol 3-phosphate + 1-(5'-Phosphoribosyl)-5-amino-4-imidazolecarboxamide + L-Glutamate (R04558, EC 4.3.2.10). Catalysed by imidazole glycerol-phosphate synthase subunit HisF: hisF (FAZ90_09635); imidazole glycerol-phosphate synthase subunit HisH: hisH (FAZ90_09645).
(6) D-erythro-1-(Imidazol-4-yl)glycerol 3-phosphate => 3-(Imidazol-4-yl)-2-oxopropyl phosphate. D-erythro-1-(Imidazol-4-yl)glycerol 3-phosphate <=> 3-(Imidazol-4-yl)-2-oxopropyl phosphate + H2O (R03457, EC 4.2.1.19). Catalysed by imidazoleglycerol-phosphate dehydratase / histidinol-phosphatase: hisB (FAZ90_09650).
(7) 3-(Imidazol-4-yl)-2-oxopropyl phosphate => L-Histidinol phosphate. L-Histidinol phosphate + 2-Oxoglutarate <=> 3-(Imidazol-4-yl)-2-oxopropyl phosphate + L-Glutamate (R03243, EC 2.6.1.9). Catalysed by histidinol-phosphate aminotransferase: hisC (FAZ90_05815), FAZ90_09655.
(8) L-Histidinol phosphate => L-Histidinol. L-Histidinol phosphate + H2O <=> L-Histidinol + Orthophosphate (R03013, EC 3.1.3.15). Catalysed by imidazoleglycerol-phosphate dehydratase / histidinol-phosphatase: hisB.
(9) L-Histidinol => L-Histidinal. L-Histidinol + NAD+ <=> L-Histidinal + NADH + H+ (R03012, EC 1.1.1.23). Catalysed by histidinol dehydrogenase: hisD (FAZ90_09660).
(10) L-Histidinal => L-Histidine. L-Histidinal + H2O + NAD+ <=> L-Histidine + NADH + H+ (R01163, EC 1.1.1.23). Catalysed by histidinol dehydrogenase: hisD.

Reaction sequence 5:
(1) Phosphoenolpyruvate + D-Erythrose 4-phosphate => 2-Dehydro-3-deoxy-D-arabino-heptonate 7-phosphate. Phosphoenolpyruvate + D-Erythrose 4-phosphate + H2O <=> 2-Dehydro-3-deoxy-D-arabino-heptonate 7-phosphate + Orthophosphate (R01826, EC 2.5.1.54). Catalysed by 3-deoxy-7-phosphoheptulonate synthase: FAZ90_07095, FAZ90_12280, aroG (FAZ90_16080).
(2) 2-Dehydro-3-deoxy-D-arabino-heptonate 7-phosphate => 3-Dehydroquinate. 2-Dehydro-3-deoxy-D-arabino-heptonate 7-phosphate <=> 3-Dehydroquinate + Orthophosphate (R03083, EC 4.2.3.4). Catalysed by 3-dehydroquinate synthase: aroB (FAZ90_01280).
(3) 3-Dehydroquinate => 3-Dehydroshikimate. 3-Dehydroquinate <=> 3-Dehydroshikimate + H2O (R03084, EC 4.2.1.10). Catalysed by 3-dehydroquinate dehydratase II: aroQ (FAZ90_00920).
(4) 3-Dehydroshikimate => Shikimate. Shikimate + NADP+ <=> 3-Dehydroshikimate + NADPH + H+ (R02413, EC 1.1.1.25). Catalysed by shikimate dehydrogenase: aroE (FAZ90_14890).
(5) Shikimate => Shikimate 3-phosphate. ATP + Shikimate <=> ADP + Shikimate 3-phosphate (R02412, EC 2.7.1.71). Catalysed by shikimate kinase: aroK (FAZ90_01275).
(6) Shikimate 3-phosphate => 5-O-(1-Carboxyvinyl)-3-phosphoshikimate. Phosphoenolpyruvate + Shikimate 3-phosphate <=> Orthophosphate + 5-O-(1-Carboxyvinyl)-3-phosphoshikimate (R03460, EC 2.5.1.19). Catalysed by 3-phosphoshikimate 1-carboxyvinyltransferase: aroA (FAZ90_05400).
(7) 5-O-(1-Carboxyvinyl)-3-phosphoshikimate => Chorismate. 5-O-(1-Carboxyvinyl)-3-phosphoshikimate <=> Chorismate + Orthophosphate (R01714, EC 4.2.3.5). Catalysed by chorismate synthase: aroC (FAZ90_04535).

Reaction sequence 6:
(1) Chorismate => Anthranilate. Chorismate + Ammonia <=> Anthranilate + Pyruvate + H2O (R00985, EC 4.1.3.27). Catalysed by anthranilate synthase component I: FAZ90_05870; anthranilate synthase component II: FAZ90_05865. Alternatively: Chorismate + L-Glutamine <=> Anthranilate + Pyruvate + L-Glutamate (R00986, EC 4.1.3.27). Catalysed by anthranilate synthase component I: FAZ90_05870; anthranilate synthase component II: FAZ90_05865.
(2) Anthranilate => N-(5-Phospho-D-ribosyl)anthranilate. N-(5-Phospho-D-ribosyl)anthranilate + Diphosphate <=> Anthranilate + 5-Phospho-alpha-D-ribose 1-diphosphate (R01073, EC 2.4.2.18). Catalysed by anthranilate phosphoribosyltransferase: trpD (FAZ90_05860).
(3) N-(5-Phospho-D-ribosyl)anthranilate <=> 1-(2-Carboxyphenylamino)-1-deoxy-D-ribulose 5-phosphate (R03509, EC 5.3.1.24). Catalysed by indole-3-glycerol phosphate synthase / phosphoribosylanthranilate isomerase: trpCF (FAZ90_05855).
(4) 1-(2-Carboxyphenylamino)-1-deoxy-D-ribulose 5-phosphate => Indoleglycerol phosphate. 1-(2-Carboxyphenylamino)-1-deoxy-D-ribulose 5-phosphate <=> Indoleglycerol phosphate + CO2 + H2O (R03508, EC 4.1.1.48). Catalysed by indole-3-glycerol phosphate synthase / phosphoribosylanthranilate isomerase: trpCF.
(5) Indoleglycerol phosphate => L-Tryptophan. L-Serine + Indoleglycerol phosphate <=> L-Tryptophan + D-Glyceraldehyde 3-phosphate + H2O (R02722, EC 4.2.1.20). Catalysed by tryptophan synthase alpha chain: trpA (FAZ90_05845); tryptophan synthase beta chain: trpB (FAZ90_05850).

Reaction sequence 7:
(1) Glycerone phosphate <=> D-Glyceraldehyde 3-phosphate. D-Glyceraldehyde 3-phosphate <=> Glycerone phosphate (R01015, EC 5.3.1.1). Catalysed by triosephosphate isomerase (TIM): tpiA (FAZ90_01075).
(2) D-Glyceraldehyde 3-phosphate <=> 3-Phospho-D-glyceroyl phosphate. D-Glyceraldehyde 3-phosphate + Orthophosphate + NAD+ <=> 3-Phospho-D-glyceroyl phosphate + NADH + H+ (R01061, EC 1.2.1.12). Catalysed by glyceraldehyde 3-phosphate dehydrogenase (phosphorylating): gap (FAZ90_04710), FAZ90_16240.
(3) 3-Phospho-D-glyceroyl phosphate <=> 3-Phospho-D-glycerate. ATP + 3-Phospho-D-glycerate <=> ADP + 3-Phospho-D-glyceroyl phosphate (R01512, EC 2.7.2.3). Catalysed by phosphoglycerate kinase: FAZ90_02235.
(4) 3-Phospho-D-glycerate <=> 2-Phospho-D-glycerate. 2-Phospho-D-glycerate <=> 3-Phospho-D-glycerate (R01518, EC 5.4.2.12). Catalysed by 2,3-bisphosphoglycerate-independent phosphoglycerate mutase: gpmM (FAZ90_13840).
(5) 2-Phospho-D-glycerate <=> Phosphoenolpyruvate. 2-Phospho-D-glycerate <=> Phosphoenolpyruvate + H2O (R00658, EC 4.2.1.11). Catalysed by enolase 1/2/3: FAZ90_02420.
(6) Phosphoenolpyruvate => Pyruvate. ATP + Pyruvate <=> ADP + Phosphoenolpyruvate (R00200, EC 2.7.1.40). Catalysed by pyruvate kinase: pyk (FAZ90_05200), pykF (FAZ90_12955).

Reaction sequence 8:
(1) L-Glutamate => N-Acetyl-L-glutamate. Acetyl-CoA + L-Glutamate <=> CoA + N-Acetyl-L-glutamate (R00259, EC 2.3.1.1). Catalysed by argininosuccinate lyase / amino-acid N-acetyltransferase: argH (FAZ90_01210); amino-acid N-acetyltransferase: FAZ90_11605.
(2) N-Acetyl-L-glutamate => N-Acetyl-L-glutamate 5-phosphate. ATP + N-Acetyl-L-glutamate <=> ADP + N-Acetyl-L-glutamate 5-phosphate (R02649, EC 2.7.2.8). Catalysed by acetylglutamate kinase: argB (FAZ90_01200).
(3) N-Acetyl-L-glutamate 5-phosphate => N-Acetyl-L-glutamate 5-semialdehyde. N-Acetyl-L-glutamate 5-semialdehyde + Orthophosphate + NADP+ <=> N-Acetyl-L-glutamate 5-phosphate + NADPH + H+ (R03443, EC 1.2.1.38). Catalysed by N-acetyl-gamma-glutamyl-phosphate reductase: argC (FAZ90_01195).
(4) N-Acetyl-L-glutamate 5-semialdehyde => N-Acetylornithine. N-Acetylornithine + 2-Oxoglutarate <=> N-Acetyl-L-glutamate 5-semialdehyde + L-Glutamate (R02283, EC 2.6.1.11). Catalysed by acetylornithine/N-succinyldiaminopimelate aminotransferase: FAZ90_01320.
(5) N-Acetylornithine => L-Ornithine. N-Acetylornithine + H2O <=> Acetate + L-Ornithine (R00669, EC 3.5.1.16). Catalysed by acetylornithine deacetylase: argE (FAZ90_01190).

Reaction sequence 9:
(1) D-Fructose 6-phosphate + D-Glyceraldehyde 3-phosphate <=> D-Erythrose 4-phosphate + D-Xylulose 5-phosphate (R01067, EC 2.2.1.1). Catalysed by transketolase: tkt (FAZ90_02225), tkt (FAZ90_20500).
(2) D-Erythrose 4-phosphate + D-Fructose 6-phosphate <=> Sedoheptulose 7-phosphate + D-Glyceraldehyde 3-phosphate. Sedoheptulose 7-phosphate + D-Glyceraldehyde 3-phosphate <=> D-Erythrose 4-phosphate + D-Fructose 6-phosphate (R08575, EC 2.2.1.2). Catalysed by transaldolase: tal (FAZ90_20505).
(3) Sedoheptulose 7-phosphate + D-Glyceraldehyde 3-phosphate <=> D-Ribose 5-phosphate + D-Xylulose 5-phosphate (R01641, EC 2.2.1.1). Catalysed by transketolase: tkt.
(4) D-Xylulose 5-phosphate <=> D-Ribulose 5-phosphate. D-Ribulose 5-phosphate <=> D-Xylulose 5-phosphate (R01529, EC 5.1.3.1). Catalysed by ribulose-phosphate 3-epimerase: FAZ90_01295.
(5) D-Ribulose 5-phosphate <=> D-Ribose 5-phosphate. D-Ribose 5-phosphate <=> D-Ribulose 5-phosphate (R01056, EC 5.3.1.6). Catalysed by ribose 5-phosphate isomerase A: rpiA (FAZ90_02270); ribose 5-phosphate isomerase B: rpiB (FAZ90_19470).

Reaction sequence 10:
(1) 3-Phospho-D-glycerate <=> 3-Phosphonooxypyruvate. 3-Phospho-D-glycerate + NAD+ <=> 3-Phosphonooxypyruvate + NADH + H+ (R01513, EC 1.1.1.95). Catalysed by D-3-phosphoglycerate dehydrogenase / 2-oxoglutarate reductase: serA (FAZ90_02265).
(2) 3-Phosphonooxypyruvate <=> O-Phospho-L-serine. O-Phospho-L-serine + 2-Oxoglutarate <=> 3-Phosphonooxypyruvate + L-Glutamate (R04173, EC 2.6.1.52). Catalysed by phosphoserine aminotransferase: serC (FAZ90_09040).
(3) O-Phospho-L-serine => L-Serine. O-Phospho-L-serine + H2O <=> L-Serine + Orthophosphate (R00582, EC 3.1.3.3). Catalysed by phosphoserine phosphatase: FAZ90_03230.

Reaction sequence 11:
(1) Chorismate <=> Prephenate (R01715, EC 5.4.99.5). Catalysed by chorismate mutase / prephenate dehydratase: pheA (FAZ90_12235); chorismate mutase / prephenate dehydrogenase: tyrA (FAZ90_12275).
(2) Prephenate => Phenylpyruvate. Prephenate <=> Phenylpyruvate + H2O + CO2 (R01373, EC 4.2.1.51, 4.2.1.91). Catalysed by cyclohexadienyl dehydratase: FAZ90_06410; chorismate mutase / prephenate dehydratase: pheA.
(3) Phenylpyruvate => L-Phenylalanine. L-Phenylalanine + 2-Oxoglutarate <=> Phenylpyruvate + L-Glutamate (R00694, EC 2.6.1.1, 2.6.1.57, 2.6.1.9). Catalysed by aspartate aminotransferase: FAZ90_21910; histidinol-phosphate aminotransferase: hisC, FAZ90_09655; aromatic-amino-acid transaminase: FAZ90_09000.

Reaction sequence 12:
(1) Chorismate => Prephenate. Reaction R01715 (pheA, tyrA), as in step 1 of reaction sequence 11.
(2) Prephenate => 3-(4-Hydroxyphenyl)pyruvate. Prephenate + NAD+ <=> 3-(4-Hydroxyphenyl)pyruvate + CO2 + NADH + H+ (R01728, EC 1.3.1.12). Catalysed by chorismate mutase / prephenate dehydrogenase: tyrA.
(3) 3-(4-Hydroxyphenyl)pyruvate => L-Tyrosine. L-Tyrosine + 2-Oxoglutarate <=> 3-(4-Hydroxyphenyl)pyruvate + L-Glutamate (R00734, EC 2.6.1.1, 2.6.1.57, 2.6.1.9). Catalysed by aspartate aminotransferase: FAZ90_21910; histidinol-phosphate aminotransferase: hisC, FAZ90_09655; aromatic-amino-acid transaminase: FAZ90_09000.

Reaction sequence 13:
(1) Oxaloacetate + Acetyl-CoA => Citrate. Citrate + CoA <=> Acetyl-CoA + H2O + Oxaloacetate (R00351, EC 2.3.3.1, 2.3.3.5). Catalysed by citrate synthase: FAZ90_04340; 2-methylcitrate synthase: prpC (FAZ90_06835).
(2) Citrate => Isocitrate. Citrate <=> cis-Aconitate + H2O (R01325, EC 4.2.1.3). Catalysed by aconitate hydratase 2 / 2-methylisocitrate dehydratase: acnB (FAZ90_02905). Then: Isocitrate <=> cis-Aconitate + H2O (R01900, EC 4.2.1.3). Catalysed by aconitate hydratase 2 / 2-methylisocitrate dehydratase: acnB. Alternatively: Citrate <=> Isocitrate (R01324, EC 4.2.1.3). Catalysed by aconitate hydratase 2 / 2-methylisocitrate dehydratase: acnB.
(3) Isocitrate => 2-Oxoglutarate. Isocitrate + NADP+ <=> Oxalosuccinate + NADPH + H+ (R01899, EC 1.1.1.42). Catalysed by isocitrate dehydrogenase: FAZ90_05360. Then: Oxalosuccinate <=> 2-Oxoglutarate + CO2 (R00268, EC 1.1.1.42). Catalysed by isocitrate dehydrogenase: FAZ90_05360. Alternatively: Isocitrate + NADP+ <=> 2-Oxoglutarate + CO2 + NADPH + H+ (R00267, EC 1.1.1.42). Catalysed by isocitrate dehydrogenase: FAZ90_05360.

Reaction sequence 14:
(1) L-Glutamate => L-Glutamyl 5-phosphate. ATP + L-Glutamate <=> ADP + L-Glutamyl 5-phosphate (R00239, EC 2.7.2.11). Catalysed by glutamate 5-kinase: proB (FAZ90_03535).
(2) L-Glutamyl 5-phosphate => L-Glutamate 5-semialdehyde. L-Glutamate 5-semialdehyde + Orthophosphate + NADP+ <=> L-Glutamyl 5-phosphate + NADPH + H+ (R03313, EC 1.2.1.41). Catalysed by glutamate-5-semialdehyde dehydrogenase: FAZ90_03540.
(3) L-Glutamate 5-semialdehyde => (S)-1-Pyrroline-5-carboxylate. L-Glutamate 5-semialdehyde <=> (S)-1-Pyrroline-5-carboxylate + H2O (R03314). Non-enzymatic.
(4) (S)-1-Pyrroline-5-carboxylate => L-Proline. L-Proline + NADP+ <=> (S)-1-Pyrroline-5-carboxylate + NADPH + H+ (R01251, EC 1.5.1.2). Catalysed by pyrroline-5-carboxylate reductase: FAZ90_02165.

Reaction sequence 15:
(1) Carbamoyl phosphate + L-Ornithine => L-Citrulline. Carbamoyl phosphate + L-Ornithine <=> Orthophosphate + L-Citrulline (R01398, EC 2.1.3.3). Catalysed by ornithine carbamoyltransferase: FAZ90_01005, FAZ90_01900.
(2) L-Citrulline + L-Aspartate => N-(L-Arginino)succinate. ATP + L-Citrulline + L-Aspartate <=> AMP + Diphosphate + N-(L-Arginino)succinate (R01954, EC 6.3.4.5). Catalysed by argininosuccinate synthase: FAZ90_01205.
(3) N-(L-Arginino)succinate => L-Arginine + Fumarate. N-(L-Arginino)succinate <=> Fumarate + L-Arginine (R01086, EC 4.3.2.1). Catalysed by argininosuccinate lyase / amino-acid N-acetyltransferase: argH.

Reaction sequence 16:
(1) L-Serine => O-Acetyl-L-serine. L-Serine + Acetyl-CoA <=> O-Acetyl-L-serine + CoA (R00586, EC 2.3.1.30). Catalysed by serine O-acetyltransferase: cysE (FAZ90_14190).
(2) O-Acetyl-L-serine + Hydrogen sulfide => L-Cysteine. O-Acetyl-L-serine + Hydrogen sulfide <=> L-Cysteine + Acetate (R00897, EC 2.5.1.47). Catalysed by cysteine synthase: cysK (FAZ90_04135), FAZ90_10380.

Reaction sequence 17 (genes listed for only part of it):
(1) Pyruvate => (R)-2-Methylmalate. Reaction R07399. No gene is listed for this step.
(2) (R)-2-Methylmalate => 2-Methylmaleate. (R)-2-Methylmalate <=> 2-Methylmaleate + H2O (R03896, EC 4.2.1.35). Catalysed by 3-isopropylmalate/(R)-2-methylmalate dehydratase large subunit: leuC (FAZ90_13035); 3-isopropylmalate/(R)-2-methylmalate dehydratase small subunit: leuD (FAZ90_13040).
(3) 2-Methylmaleate => D-erythro-3-Methylmalate. 2-Methylmaleate + H2O <=> D-erythro-3-Methylmalate (R03898, EC 4.2.1.35). Catalysed by 3-isopropylmalate/(R)-2-methylmalate dehydratase large subunit: leuC; 3-isopropylmalate/(R)-2-methylmalate dehydratase small subunit: leuD.
(4) D-erythro-3-Methylmalate => 2-Oxobutanoate. 2-Oxobutanoate + CO2 + NADH + H+ <=> D-erythro-3-Methylmalate + NAD+ (R00994, EC 1.1.1.85). Catalysed by 3-isopropylmalate dehydrogenase: leuB (FAZ90_13030).

Reaction sequence 18 (genes listed for only part of it):
(1) L-Methionine => S-Adenosyl-L-methionine. Orthophosphate + Diphosphate + S-Adenosyl-L-methionine <=> ATP + L-Methionine + H2O (R00177, EC 2.5.1.6). Catalysed by S-adenosylmethionine synthetase: metK (FAZ90_02220).
(2) S-Adenosyl-L-methionine => S-Adenosyl-L-homocysteine. Reaction R10404. No gene is listed for this step.
(3) S-Adenosyl-L-homocysteine => S-Ribosyl-L-homocysteine. S-Adenosyl-L-homocysteine + H2O <=> S-Ribosyl-L-homocysteine + Adenine (R00194, EC 3.2.2.9). Catalysed by adenosylhomocysteine nucleosidase: mtnN (FAZ90_12580).
(4) S-Ribosyl-L-homocysteine => L-Homocysteine. S-Ribosyl-L-homocysteine <=> (S)-4,5-Dihydroxypentane-2,3-dione + L-Homocysteine (R01291, EC 4.4.1.21). Catalysed by S-ribosylhomocysteine lyase: luxS (FAZ90_02715).
(5) L-Homocysteine => L-Cystathionine. Reaction R10305. No gene is listed for this step.
(6) L-Cystathionine => L-Cysteine. Reaction R01001. No gene is listed for this step.

Reaction sequence 19 (genes listed for only part of it):
(1) D-Ribulose 5-phosphate + Formaldehyde <=> D-arabino-Hex-3-ulose 6-phosphate. Reaction R05338. No gene is listed for this step.
(2) D-arabino-Hex-3-ulose 6-phosphate <=> D-Fructose 6-phosphate. Reaction R05339. No gene is listed for this step.
(3) D-Fructose 6-phosphate <=> D-Fructose 1,6-bisphosphate. ATP + D-Fructose 6-phosphate <=> ADP + D-Fructose 1,6-bisphosphate (R00756, EC 2.7.1.11). Catalysed by 6-phosphofructokinase 1: pfkA (FAZ90_01070).
(4) D-Fructose 1,6-bisphosphate <=> D-Glyceraldehyde 3-phosphate. D-Fructose 1,6-bisphosphate <=> Glycerone phosphate + D-Glyceraldehyde 3-phosphate (R01068, EC 4.1.2.13). Catalysed by fructose-bisphosphate aldolase, class II: fbaA (FAZ90_02240).

Further reactions:
N-Acetyl-L-citrulline => L-Citrulline. N-Acetyl-L-citrulline + H2O <=> Acetate + L-Citrulline (R09107, EC 3.5.1.16). Catalysed by acetylornithine deacetylase: argE.
L-Threonine => 2-Oxobutanoate. L-Threonine <=> 2-Oxobutanoate + Ammonia (R00996, EC 4.3.1.19). Catalysed by threonine dehydratase: ilvA (FAZ90_15025).
O-Phospho-L-homoserine => L-Threonine. O-Phospho-L-homoserine + H2O <=> L-Threonine + Orthophosphate (R01466, EC 4.2.3.1). Catalysed by threonine synthase: thrC (FAZ90_12500).
Prephenate => L-Arogenate. Oxaloacetate + L-Arogenate <=> L-Aspartate + Prephenate (R01731, EC 2.6.1.57). Catalysed by aromatic-amino-acid transaminase: FAZ90_09000.
L-Arogenate => L-Phenylalanine. L-Arogenate <=> L-Phenylalanine + H2O + CO2 (R00691, EC 4.2.1.51, 4.2.1.91). Catalysed by cyclohexadienyl dehydratase: FAZ90_06410; chorismate mutase / prephenate dehydratase: pheA.
D-Ribose 5-phosphate => 5-Phospho-alpha-D-ribose 1-diphosphate. ATP + D-Ribose 5-phosphate <=> AMP + 5-Phospho-alpha-D-ribose 1-diphosphate (R01049, EC 2.7.6.1). Catalysed by ribose-phosphate pyrophosphokinase: FAZ90_11260.
L-Aspartate 4-semialdehyde => L-2,4-Diaminobutanoate. L-Glutamate + L-Aspartate 4-semialdehyde <=> 2-Oxoglutarate + L-2,4-Diaminobutanoate (R06977, EC 2.6.1.76). Catalysed by diaminobutyrate-2-oxoglutarate transaminase: FAZ90_05955, ectB (FAZ90_18575).
3-Methyl-2-oxobutanoic acid => alpha-Isopropylmalate. alpha-Isopropylmalate + CoA <=> Acetyl-CoA + 3-Methyl-2-oxobutanoic acid + H2O (R01213, EC 2.3.3.13). Catalysed by 2-isopropylmalate synthase: leuA (FAZ90_13025).
alpha-Isopropylmalate => (2R,3S)-3-Isopropylmalate. (2R,3S)-3-Isopropylmalate <=> alpha-Isopropylmalate (R10170, EC 4.2.1.33). Catalysed by 3-isopropylmalate/(R)-2-methylmalate dehydratase large subunit: leuC; 3-isopropylmalate/(R)-2-methylmalate dehydratase small subunit: leuD.
(2R,3S)-3-Isopropylmalate => 4-Methyl-2-oxopentanoate. (2R,3S)-3-Isopropylmalate + NAD+ <=> 4-Methyl-2-oxopentanoate + CO2 + NADH + H+ (R10052, EC 1.1.1.85). Catalysed by 3-isopropylmalate dehydrogenase: leuB.
L-Aspartate <=> Oxaloacetate. L-Aspartate + 2-Oxoglutarate <=> Oxaloacetate + L-Glutamate (R00355, EC 2.6.1.1). Catalysed by aspartate aminotransferase: FAZ90_21910.
L-Aspartate => L-Alanine. L-Aspartate <=> L-Alanine + CO2 (R00397, EC 4.1.1.12). Catalysed by aspartate 4-decarboxylase: FAZ90_22230.
L-Aspartate => L-Asparagine. ATP + L-Aspartate + L-Glutamine + H2O <=> AMP + Diphosphate + L-Asparagine + L-Glutamate (R00578, EC 6.3.5.4). Catalysed by asparagine synthase (glutamine-hydrolysing): FAZ90_04265.
L-Glutamate => L-Glutamine. ATP + L-Glutamate + Ammonia <=> ADP + Orthophosphate + L-Glutamine (R00253, EC 6.3.1.2). Catalysed by glutamine synthetase: FAZ90_14555.
L-Glutamine => L-Glutamate. 2 L-Glutamate + NADP+ <=> L-Glutamine + 2-Oxoglutarate + NADPH + H+ (R00114, EC 1.4.1.13). Catalysed by glutamate synthase (NADPH) large chain: gltB (FAZ90_12555), gltB (FAZ90_12565); glutamate synthase (NADPH) small chain: FAZ90_12560, FAZ90_12570.
L-Threonine <=> Glycine. L-Threonine <=> Glycine + Acetaldehyde (R00751, EC 4.1.2.48). Catalysed by threonine aldolase: ltaE (FAZ90_21590).
Glycine <=> L-Serine. 5,10-Methylenetetrahydrofolate + Glycine + H2O <=> Tetrahydrofolate + L-Serine (R00945, EC 2.1.2.1). Catalysed by glycine hydroxymethyltransferase: FAZ90_03725, FAZ90_22460.
L-Serine => Pyruvate. L-Serine <=> Pyruvate + Ammonia (R00220, EC 4.3.1.17, 4.3.1.19). Catalysed by L-serine dehydratase: FAZ90_08945, FAZ90_10195, FAZ90_15950; threonine dehydratase: ilvA.
2-Oxoglutarate <=> L-Glutamate. L-Alanine + 2-Oxoglutarate <=> Pyruvate + L-Glutamate (R00258, EC 2.6.1.2). Catalysed by alanine-synthesizing transaminase: FAZ90_10500.
(S)-1-Pyrroline-5-carboxylate => L-Proline. L-Proline + NAD+ <=> (S)-1-Pyrroline-5-carboxylate + NADH + H+ (R01248, EC 1.5.1.2). Catalysed by pyrroline-5-carboxylate reductase: FAZ90_02165.
O-Phospho-L-serine => L-Cysteine. O-Phospho-L-serine + Hydrogen sulfide <=> L-Cysteine + Orthophosphate (R07274, EC 2.5.1.47). Catalysed by cysteine synthase: cysK, FAZ90_10380.
L-Phenylalanine => L-Tyrosine. Tetrahydrobiopterin + L-Phenylalanine + Oxygen <=> Dihydrobiopterin + L-Tyrosine + H2O (R01795, EC 1.14.16.1). Catalysed by phenylalanine-4-hydroxylase: FAZ90_18060.
L-Histidinol => L-Histidine. L-Histidinol + 2 NAD+ + H2O <=> L-Histidine + 2 NADH + 2 H+ (R01158, EC 1.1.1.23). Catalysed by histidinol dehydrogenase: hisD.
L-Leucine <=> 4-Methyl-2-oxopentanoate. L-Leucine + 2-Oxoglutarate <=> 4-Methyl-2-oxopentanoate + L-Glutamate (R01090, EC 2.6.1.42). Catalysed by branched-chain amino acid aminotransferase: FAZ90_15015.

The pathway described above: Biosynthesis of amino acids - Vibrio cyclitrophicus
KEGG pathway vcc01230
Class: Pathway map

This map presents a modular architecture of the biosynthesis pathways of twenty amino acids, which may be viewed as consisting of the core part and its extensions. The core part is the KEGG module for conversion of three-carbon compounds from glyceraldehyde-3P to pyruvate, together with the pathways around serine and glycine. This KEGG module is the most conserved one in the KEGG MODULE database and is found in almost all the completely sequenced genomes. The extensions are the pathways containing the reaction modules RM001, RM033, RM032, and RM002 for biosynthesis of branched-chain amino acids (left) and basic amino acids (bottom), and the pathways for biosynthesis of histidine and aromatic amino acids (top right). It is interesting to note that the so-called essential amino acids that cannot be synthesized in human and other organisms generally appear in these extensions. Furthermore, the bottom extension of basic amino acids appears to be most divergent containing multiple pathways for lysine biosynthesis and multiple gene sets for arginine biosynthesis.

Modules complete in this genome:
Valine/isoleucine biosynthesis, pyruvate => valine / 2-oxobutanoate => isoleucine (M00019)
Serine biosynthesis, glycerate-3P => serine (M00020)
Cysteine biosynthesis, serine => cysteine (M00021)
Shikimate pathway, phosphoenolpyruvate + erythrose-4P => chorismate (M00022)
Tryptophan biosynthesis, chorismate => tryptophan (M00023)
Phenylalanine biosynthesis, chorismate => phenylpyruvate => phenylalanine (M00024)
Tyrosine biosynthesis, chorismate => HPP => tyrosine (M00025)
Histidine biosynthesis, PRPP => histidine (M00026)
Ornithine biosynthesis, glutamate => ornithine (M00028)
Ectoine biosynthesis, aspartate => ectoine (M00033)
Citrate cycle, first carbon oxidation, oxaloacetate => 2-oxoglutarate (M00010)
Glycolysis, core module involving three-carbon compounds (M00002)
PRPP biosynthesis, ribose-5P => PRPP (M00005)
Pentose phosphate pathway, non-oxidative phase, fructose-6P => ribose-5P (M00007)
Proline biosynthesis, glutamate => proline (M00015)
Lysine biosynthesis, succinyl-DAP pathway, aspartate => lysine (M00016)
Methionine biosynthesis, aspartate => homoserine => methionine (M00017)
Threonine biosynthesis, aspartate => homoserine => threonine (M00018)
Isoleucine biosynthesis, threonine => 2-oxobutanoate => isoleucine (M00570)
Leucine biosynthesis, 2-oxoisovalerate => 2-oxoisocaproate (M00432)
Arginine biosynthesis, ornithine => arginine (M00844)
